Exchange and demand reactions in Saccharomyces cerevisiae S288C
Subsystem of Results_151015_negative_control_0.25_iMM904_NADcorrected_1127_FTHFLm_g_m_n_c (tlawrence3/Tasmanian-Devil), a genome-scale metabolic model of Saccharomyces cerevisiae S288C. It holds 108 reactions.

Boundary reactions, extracellular space, both ways: 1 3 beta D Glucan; 2_Hydroxybutyrate; 2 methylbutyl acetate; 2_methylbutyraldehyde; 2 methyl 1 butanol; 2_methylpropanal; 2_phenylethanol; 3 Carboxy 3 hydroxy 4 methylpentanoate; 3_Methylbutanal; S 3 Methyl 2 oxopentanoate; 4_Aminobutanoate; 4_Aminobenzoate; 5 Amino 4 oxopentanoate; N N bisformyl dityrosine; L_Arabinitol; Acetaldehyde; Acetic_ester; Adenine; 2_Oxoglutarate; L_Alanine; Allantoate; S Adenosyl L methionine; L_Arabinose; L_Arginine; L_Asparagine; L_Aspartate; R R 2 3 Butanediol; Citrate; CO2; Cytosine; L_Cysteine; Deoxyadenosine; Deoxycytidine; Deoxyguanosine; Deoxyinosine; dTTP; Deoxyuridine; Ergosterol; Ethanol; FMN; Formate; D_Fructose; Fumarate; D_Galactose; D_Galacturonate; D Glucosamine 6 phosphate; Glycolaldehyde; D_Glucose; L_Glutamine; L_Glutamate; Glyoxylate; Glycine; Glycerol; Guanosine; Oxidized_glutathione; Reduced_glutathione; Guanine; L_Histidine; Hypoxanthine; isoamyl_acetate; Isoamyl_alcohol; isobutyl_acetate; isobutyl_alcohol; Indole 3 acetaldehyde; L_Isoleucine; Indole 3 ethanol; Inosine; Lanosterol; L_Leucine; L_Lysine; L_Malate; D_Mannose; L_Methionine; Nicotinamide adenine dinucleotide phosphate; NMN; Oxaloacetate; Ornithine; Phenylacetaldehyde; Adenosine 3 5 bisphosphate; Pectin; L_Phenylalanine; Phenethyl_acetate; R Pantothenate; L_Proline; Putrescine; Pyruvate; Riboflavin; D_Sorbitol; L_Sorbitol; L_Serine; L_Sorbose; Succinate; Sucrose; Thiamin; L_Threonine; Thymine; Thymidine; Trehalose; L_Tryptophan; tetradecanoate n C140; L_Tyrosine; Uracil; Urea; L_Valine; Xanthine; Xanthosine; D_Xylose; Xylitol.